One subsystem of Model Exported from COBRA Toolbox (emilpaulitz/PCM), a genome-scale metabolic model of an organism or community that the file does not name: 20 reactions and 13 genes.

1. CBP synthase, EC 6.3.5.5
   H2O, water + 2 Adenosine 5-triphosphate + Glutamine + Bicarbonate + 3.20594 prot_G00399 + 1.25618 prot_G00702 → 2 Adenosine 5-diphosphate + Orthophosphate + Glutamate + 2 H+, proton + Carbamoyl phosphate  (chloroplast)
   Genes: ATJea_1G36610 and ATJea_3G36750
   Rhea 18633, 18634; KEGG R00575; MetaNetX MNXR96485

2. ATP:N-acetyl-L-glutamate 5-phosphotransferase (reversible), EC 2.7.2.8
   Adenosine 5-diphosphate + N-Acetyl-L-glutamate 5-phosphate + 0.04492 prot_G00711 → Adenosine 5-triphosphate + H+, proton + N-Acetyl-L-glutamate  (chloroplast)
   Genes: ATJea_3G52860
   Rhea 14629, 14630; KEGG R02649; MetaNetX MNXR95256

3. Gln synthetase, EC 6.3.1.2
   Adenosine 5-triphosphate + Glutamate + Ammonia + 1.55063 prot_G01569 → Adenosine 5-diphosphate + Orthophosphate + Glutamine + H+, proton  (chloroplast)
   Genes: ATJea_5G35950
   Rhea 16169, 16170; KEGG R00253; MetaNetX MNXR100024

4. acetyl-CoA:L-glutamate N-acetyltransferase, EC 2.3.1.1
   [FA0705] CoA 2:0 [Acetyl coenzyme A] + Glutamate + H+, proton + 23.9241 prot_Q84JF4 → N-Acetyl-L-glutamate + Coenzyme A  (chloroplast)
   Genes: At2g22910
   Rhea 24292, 24293; KEGG R00259; MetaNetX MNXR190531

5. acetyl-CoA:L-glutamate N-acetyltransferase (reversible), EC 2.3.1.1
   N-Acetyl-L-glutamate + Coenzyme A + 23.9241 prot_Q84JF4 → [FA0705] CoA 2:0 [Acetyl coenzyme A] + Glutamate + H+, proton  (chloroplast)
   Genes: At2g22910
   Rhea 24292, 24293; KEGG R00259; MetaNetX MNXR190531

6. acetyl-CoA:L-glutamate N-acetyltransferase, EC 2.3.1.1
   [FA0705] CoA 2:0 [Acetyl coenzyme A] + Glutamate + H+, proton + 17.3483 prot_Q9ZUR7 → N-Acetyl-L-glutamate + Coenzyme A  (chloroplast)
   Genes: At2g37500
   Rhea 24292, 24293; KEGG R00259; MetaNetX MNXR190531

7. acetyl-CoA:L-glutamate N-acetyltransferase (reversible), EC 2.3.1.1
   N-Acetyl-L-glutamate + Coenzyme A + 17.3483 prot_Q9ZUR7 → [FA0705] CoA 2:0 [Acetyl coenzyme A] + Glutamate + H+, proton  (chloroplast)
   Genes: At2g37500
   Rhea 24292, 24293; KEGG R00259; MetaNetX MNXR190531

8. acetyl-CoA:L-glutamate N-acetyltransferase, EC 2.3.1.1
   [FA0705] CoA 2:0 [Acetyl coenzyme A] + Glutamate + H+, proton + 24.0011 prot_B5X4Z4 → N-Acetyl-L-glutamate + Coenzyme A  (chloroplast)
   Genes: At4g37670
   Rhea 24292, 24293; KEGG R00259; MetaNetX MNXR190531

9. acetyl-CoA:L-glutamate N-acetyltransferase (reversible), EC 2.3.1.1
   N-Acetyl-L-glutamate + Coenzyme A + 24.0011 prot_B5X4Z4 → [FA0705] CoA 2:0 [Acetyl coenzyme A] + Glutamate + H+, proton  (chloroplast)
   Genes: At4g37670
   Rhea 24292, 24293; KEGG R00259; MetaNetX MNXR190531

10. N2-Acetyl-L-ornithine:L-glutamate N-acetyltransferase, EC 2.3.1.35
   Glutamate + H+, proton + N-Acetylornithine + 0.225797 prot_G00582 → L-Ornithine + N-Acetyl-L-glutamate  (chloroplast)
   Genes: ATJea_2G36440
   Rhea 15349, 15350; KEGG R02282; MetaNetX MNXR102221

11. Carbamoyl-phosphate:L-ornithine carbamoyltransferase, EC 2.1.3.3
   L-Ornithine + Carbamoyl phosphate + 0.0126741 prot_G00188 → Orthophosphate + L-Citrulline  (chloroplast)
   Genes: ATJea_1G67630
   Rhea 19513, 19514; KEGG R01398; MetaNetX MNXR102137

12. Carbamoyl-phosphate:L-ornithine carbamoyltransferase (reversible), EC 2.1.3.3
   Orthophosphate + L-Citrulline + 0.105617 prot_G00188 → L-Ornithine + Carbamoyl phosphate  (chloroplast)
   Genes: ATJea_1G67630
   Rhea 19513, 19514; KEGG R01398; MetaNetX MNXR102137

13. L-Citrulline:L-aspartate ligase (AMP-forming), EC 6.3.4.5
   Adenosine 5-triphosphate + Aspartate + L-Citrulline + 0.723137 prot_G01144 → Adenosine 5-monophosphate + Diphosphate, Pyrophosphate + N-(L-Arginino)succinate  (chloroplast)
   Genes: ATJea_4G31660
   Rhea 10932, 10933; KEGG R01954; MetaNetX MNXR138060

14. 2-(Nomega-L-arginino)succinate arginine-lyase (fumarate-forming), EC 4.3.2.1
   N-(L-Arginino)succinate + 0.00456598 prot_G01330 → L-Arginine + 2 H+, proton + Fumarate  (chloroplast)
   Genes: ATJea_5G19300
   Rhea 24020, 24021; KEGG R01086; MetaNetX MNXR138059

15. 2-(Nomega-L-arginino)succinate arginine-lyase (fumarate-forming) (reversible), EC 4.3.2.1
   L-Arginine + 2 H+, proton + Fumarate + 0.00456598 prot_G01330 → N-(L-Arginino)succinate  (chloroplast)
   Genes: ATJea_5G19300
   Rhea 24020, 24021; KEGG R01086; MetaNetX MNXR138059

16. N2-Acetyl-L-ornithine:2-oxoglutarate aminotransferase, EC 2.6.1.11
   alpha-Ketoglutarate, 2-Oxoglutarate + H+, proton + N-Acetylornithine + 7.27509 prot_G00289 → Glutamate + N-Acetyl-L-glutamate 5-semialdehyde  (chloroplast)
   Genes: ATJea_1G72720
   Rhea 18049, 18050; KEGG R02283; MetaNetX MNXR95388

17. N2-Acetyl-L-ornithine:2-oxoglutarate aminotransferase (reversible), EC 2.6.1.11
   Glutamate + N-Acetyl-L-glutamate 5-semialdehyde + 7.27509 prot_G00289 → alpha-Ketoglutarate, 2-Oxoglutarate + H+, proton + N-Acetylornithine  (chloroplast)
   Genes: ATJea_1G72720
   Rhea 18049, 18050; KEGG R02283; MetaNetX MNXR95388

18. ATP:N-acetyl-L-glutamate 5-phosphotransferase, EC 2.7.2.8
   Adenosine 5-triphosphate + H+, proton + N-Acetyl-L-glutamate + 0.04492 prot_G00711 → Adenosine 5-diphosphate + N-Acetyl-L-glutamate 5-phosphate  (chloroplast)
   Genes: ATJea_3G52860
   Rhea 14629, 14630; KEGG R02649; MetaNetX MNXR95256

19. N-acetyl-L-glutamate-5-semialdehyde:NADP+ 5-oxidoreductase (phosphrylating) (reversible), EC 1.2.1.38
   Nicotinamide adenine dinucleotide phosphate - reduced + N-Acetyl-L-glutamate 5-phosphate + 6.93603 prot_G00529 → Nicotinamide adenine dinucleotide phosphate + Orthophosphate + H+, proton + N-Acetyl-L-glutamate 5-semialdehyde  (chloroplast)
   Genes: ATJea_2G19800
   Rhea 21588, 21589; KEGG R03443; MetaNetX MNXR95530

20. N-acetyl-L-glutamate-5-semialdehyde:NADP+ 5-oxidoreductase (phosphrylating), EC 1.2.1.38
   Nicotinamide adenine dinucleotide phosphate + Orthophosphate + H+, proton + N-Acetyl-L-glutamate 5-semialdehyde + 6.93603 prot_G00529 → Nicotinamide adenine dinucleotide phosphate - reduced + N-Acetyl-L-glutamate 5-phosphate  (chloroplast)
   Genes: ATJea_2G19800
   Rhea 21588, 21589; KEGG R03443; MetaNetX MNXR95530

Subsystem: MetaCyc:L-arginine biosynthesis II (acetyl cycle)